Reactions with no subsystem in an organism or community that the file does not name
Subsystem of 1496.3128.PATRIC.KEGGprot.bhi (csbl/cdifficile_diet_interactions), a genome-scale metabolic model of an organism or community that the file does not name. It holds 102 reactions and 182 genes.
The model names genes by KEGG entries, such as cdc:CD196_0782. These are probably homologs, not this organism's own genes.

1. Aconitate Hydratase, Glyoxysome (rxn35518_c), EC 4.2.1.3
   Citrate ⇌ Isocitrate  (cytosol)
   Genes: cdc:CD196_0782

2. Pled (rxn26310_c), EC 2.7.7.65
   2 GTP ⇌ 2 PPi + 2 H+ + cdiGMP  (cytosol)
   Genes: hho:HydHO_1391 or taf:THA_710 or brn:D1F64_13535 or orm:HTY61_05640 or ahs:AHALO_2094 or ome:OLMES_3581 or gpa:GPA_18190 or acp:A2cp1_2397 or mbu:Mbur_2108 or kst:KSMBR1_1896 or nap:C3L23_05350 or mpy:Mpsy_3013 or cpaf:C6V80_04745 or emt:CPZ25_011810 or jal:BZG29_19220 or afl:Aflv_1936 or paih:ASL14_26080 or arc:ABLL_1602 or pdc:CDIF630_00650 or mmaz:MmTuc01_3093 or rbe:RBE_0973 or mpz:Marpi_0688 or mbu:Mbur_1899 or dei:C4375_17490 or mev:Metev_1159 or mzi:HWN40_06070 or ahs:AHALO_0538 or ddf:DEFDS_0740 or cthd:CDO33_10005 or cdc:CD196_0477 or gtl:EP073_00665 or mgm:Mmc1_2943 or mpli:E1742_00420 or aell:AELL_1564 or pht:BLM14_10260 or nap:C3L23_00405 or wen:wHa_01880 or clj:CLJU_c28290 or mfz:AOB57_012800 or rpg:MA5_02515 or aar:Acear_0873 or pseg:D3H65_14115 or hebr:AEBR_0662 or tjr:TherJR_1765 or mls:MSLAZ_1145

3. Phosphodiesterase (Misleading) (rxn26073_c), EC 3.1.4.52
   H2O + cdiGMP ⇌ 5'-Phosphoguanylyl(3'->5')guanosine + H+  (cytosol)
   Genes: lbq:CKQ53_14005 or vcl:VCLMA_A1440 or kna:B0W47_00965 or ksc:CD178_02739 or enr:H650_10540 or pzu:PHZ_c0552 or enf:AKI40_0896 or vas:GT360_09370

4. 3'(2'),5'-BISPHOSPHATE-NUCLEOTIDASE-RXN (rxn32810_c), EC 3.1.3.7
   Adenosine 3-5-bisphosphate + H2O → Phosphate + AMP  (cytosol)
   Genes: dal:Dalk_2742 or cdc:CD196_1175 or kst:KSMBR1_2007 or oho:Oweho_1258 or txy:Thexy_1257

5. Citrate Oxaloacetate-Lyase (Forming Acetate From The Pro-S Carboxymethyl Group Of Citrate) (rxn00265_c), EC 4.1.3.6
   Citrate ⇌ Oxaloacetate + Acetate  (cytosol)
   Genes: sia:M1425_0440

6. O3-Acetyl-L-serine acetate-lyase (adding hydrogen sulfide) (rxn33241_c), EC 2.5.1.47, 2.5.1.49
   H2S2O3 + O-Acetyl-L-serine + trdrd ⇌ Sulfite + L-Cysteine + Acetate + H+ + trdox  (cytosol)
   Genes: cdf:CD630_15940 or cdf:CD630_18250 or pfla:Pflav_073950 or cdf:CD630_16650

7. Hydrogen Sulfide Nadp Oxidoreductase (rxn31408_c)
   3 H2O + NADP + H2S ⇌ NADPH + 5 H+ + Sulfite  (cytosol)
   Genes: cdc:CD196_2089 or tsh:Tsac_1655 or cdf:CD630_22320 or cdf:CD630_22310

8. Protein biosynthesis (protein_rxn)
   0.5 L-Leucine + 0.05 L-Tryptophan + 0.5 L-Valine + 0.5 L-Alanine + 0.25 L-Arginine + 0.5 L-Asparagine + 0.5 L-Aspartate + 0.05 L-Cysteine + 0.25 L-Glutamine + 0.5 L-Glutamate + 0.5 Glycine + 0.05 L-Histidine + 0.5 L-Isoleucine + 0.5 L-Lysine + 0.25 L-Methionine + 0.5 L-Phenylalanine + 0.25 L-Proline + 0.5 L-Serine + 0.5 L-Threonine + 0.25 L-Tyrosine + H2O + 20 ATP → Protein biosynthesis + 20 ADP + 20 Phosphate  (cytosol)

9. Biomass Reaction (biomass_GmPos)
   0.4 Protein biosynthesis + 0.15 RNA transcription + 0.05 DNA replication + 0.05 Lipid + 0.2 Cell Wall polymer + 0.2 Cofactor Pool + 20 H2O + 20 ATP → Biomass + 20 ADP + 20 Phosphate  (cytosol)

10. thiazole phosphate synthesis (rxn09310_c)
   ATP + L-Tyrosine + L-Cysteine + 1-deoxy-D-xylulose5-phosphate → 4-Hydroxy-benzylalcohol + H2O + CO2 + PPi + AMP + L-Alanine + 2 H+ + 4-Methyl-5--2-phosphoethyl-thiazole  (cytosol)

11. N-Acetylmuramoyl-Ala amidohydrolase (rxn02875_c), EC 3.5.1.28
   N-Acetylmuramoyl-Ala + H2O ⇌ N-Acetyl-D-muramoate + L-Alanine  (cytosol)
   Genes: pek:FFJ24_018405 or cpo:COPRO5265_1143 or cdrk:B9W14_18950 or cdc:CD196_1488 or bacq:DOE78_23035 or csq:CSCA_5254 or pdc:CDIF630_02416 or micg:GJV80_20440 or ctyk:CTK_C04630 or sth:STH1089 or cdf:CD630_35630 or hhw:NCTC503_02168 or fpf:DCC35_18615 or cdc:CD196_0734 or meku:HUW50_01510 or cbol:CGC65_22710 or roc:HF520_02550 or hmo:HM1_2867 or aqt:FN924_06715 or phx:KGNDJEFE_00736 or pdc:CDIF630_03024 or cbk:CLL_A3205 or aur:HMPREF9243_1865 or cdf:CD630_18980 or bacy:QF06_16205 or ctyk:CTK_C04620 or cdf:CD630_01060 or carg:RSJ17_10895 or pdc:CDIF630_03047 or cdc:CD196_2625 or cth:Cthe_0605 or cno:NT01CX_2157

12. 4-hydroxy-benzyl-alcohol dehydrogenase (rxn12239_c)
   4-Hydroxy-benzylalcohol + NAD ⇌ p-Hydroxybenzaldehyde + NADH + H+  (cytosol)

13. 2-oxoglutarate synthase (rxn31312_c), EC 1.2.7.3
   CO2 + H+ + Succinyl-CoA + Reducedferredoxin ⇌ CoA + 2-Oxoglutarate + Oxidizedferredoxin  (cytosol)
   Genes: pdc:CDIF630_02671 or cdf:CD630_01170 or cdf:CD630_01180 or cdf:CD630_01150 or cdf:CD630_21980 or pdc:CDIF630_02672 or pfu:PF1771 or pdc:CDIF630_02670 or pdc:CDIF630_02669 or cdf:CD630_01160 or pdc:CDIF630_02431 or cdc:CD196_2060 or cdc:CD196_2063

14. 6-Phospho-Beta-D-Glucosyl-(1->4)-D-Glucose 6-Phosphoglucohydrolase (rxn15078_c), EC 3.2.1.86
   cellobiose 6-phoshate + H2O ⇌ beta-D-Glucose + beta-D-Glucose 6-phosphate  (cytosol)
   Genes: cdc:CD196_2921 or cdc:CD196_2927 or cdc:CD196_0767 or cdc:CD196_2907 or cdc:CD196_2871 or cdc:CD196_2887 or cdc:CD196_2731 or cdc:CD196_0374

15. NADH:(quinone-acceptor) oxidoreductase (rxn06429_c), EC 1.6.5.2
   Vitamin K + NADH + H+ ⇌ Reduced Vitamin K + NAD  (cytosol)
   Genes: cdf:CD630_08100 or cdc:CD196_1330 or mhi:Mhar_2273 or rpj:N234_36945 or dat:HRM2_16600 or dwd:DSCW_49790 or bbp:BBPR_1114 or dto:TOL2_C35980

16. Atp:L-Selenomethione S-Adenosyltransferase (rxn03264_c), EC 2.5.1.6
   Selenomethionine + H2O + ATP ⇌ Se-Adenosylselenomethionine + Phosphate + PPi + H+  (cytosol)
   Genes: cdf:CD630_01300

17. ATP:adenylylsulfate 3'-phosphotransferase (rxn03372_c), EC 2.7.1.25
   Adenylylselenate + ATP ⇌ 3'-Phosphoadenylylselenate + ADP + H+  (cytosol)
   Genes: cace:CACET_c13400 or azz:DEW08_13305 or siw:GH266_22410 or dvn:HQ394_03370 or age:AA314_06455

18. Monocarboxylic acid amide amidohydrolase (rxn06522_c), EC 3.5.1.4
   Monocarboxylic acid amide + H2O ⇌ Carboxylic acid + NH3  (cytosol)
   Genes: vei:Veis_0353 or fbt:D770_25305 or lagg:B0E33_10030

19. rxn03282 (rxn03282_c), EC 1.1.1.1
   5beta-Cholestane-3alpha,7alpha,26-triol + NAD ⇌ 3alpha,7alpha-Dihydroxy-5beta-cholestan-26-al + NADH + H+  (cytosol)
   Genes: pfu:PF0075 or toc:Toce_0214

20. 3alpha,7alpha-Dihydroxy-5beta-cholestan-26-al:NAD+ oxidoreductase (rxn33557_c), EC 1.2.1.3
   H2O + NAD + 3alpha,7alpha-Dihydroxy-5beta-cholestan-26-al ⇌ 3alpha,7alpha-Dihydroxy-5beta-cholestanate + NADH + 2 H+  (cytosol)
   Genes: cdc:CD196_2070

21. [enzyme]-S-sulfanylcysteine:tRNA-uridine sulfurtransferase(ATP-hydrolysing) (rxn14132_c), EC 2.8.1.4
   tRNA uridine + C15812 + ATP ⇌ tRNA containing s2U + C15811 + PPi + AMP  (cytosol)
   Genes: rxy:Rxyl_1354 or pdc:CDIF630_01434

22. tRNA-guanine:queuine tRNA-ribosyltransferase (rxn06485_c), EC 2.4.2.29
   Base Q + tRNA guanine ⇌ tRNA queuine + Guanine  (cytosol)
   Genes: cdc:CD196_2644 or psf:PSE_3210

23. Nicotinate Nucleotide Pyrophosphate Phosphoribosyltransferase Carboxylating (rxn31437_c)
   3 Quinolinate + H+ + 5 PRPP → 3 Nicotinate ribonucleotide + 6 PPi + 13 CO  (cytosol)
   Genes: pdc:CDIF630_02610

24. acetyl-CoA:corrinoid protein O-acetyltransferase (rxn12080_c), EC 2.3.1.169
   Corrinoid + Acetyl-CoA + 2 H+ ⇌ Methylcorrinoid + CoA + CO  (cytosol)
   Genes: cdf:CD630_07280

25. (5-L-Glutamyl)-Peptide:Se-Methylselenocysteine 5-Glutamyltransferase (rxn06817_c), EC 2.3.2.2
   Se-Methylselenocysteine + (5-L-Glutamyl)-peptide ⇌ 5-L-Glutamyl-Se-methylselenocysteine + Peptide  (cytosol)
   Genes: hpaz:K756_11830 or cdf:CD630_15340

26. gamma-glutamyltranspeptidase family protein (rxn31675_c), EC 2.3.2.2
   Leukotriene C4 + H2O ⇌ LTD4 + 2-Aminoglutaric acid  (cytosol)
   Genes: hpaz:K756_11830 or cdf:CD630_15340

27. Gamma Glutamyl Beta Aminopropiononitrile Amidohydrolase (rxn31443_c)
   2-Aminoglutaric acid + H+ + L-3-Cyanoalanine → gamma-Glutamyl-3-aminopropiononitrile + H2O + CO2  (cytosol)
   Genes: hpaz:K756_11830 or cdf:CD630_15340

28. CTP:tRNA cytidylyltransferase (rxn16221_c), EC 2.7.7.72
   tRNA with a 3' cytidine + CTP ⇌ tRNA with a 3' CC + PPi + H+  (cytosol)
   Genes: cdc:CD196_2312 or carg:RSJ17_11065 or taci:TDSAC_1224

29. ATP:tRNA adenylyltransferase (rxn16223_c), EC 2.7.7.72
   tRNA with a 3' CC + ATP ⇌ tRNA with a 3' CCA end + PPi + H+  (cytosol)
   Genes: cdc:CD196_2312 or carg:RSJ17_11065 or taci:TDSAC_1224

30. Cyanoglycoside glucohydrolase (rxn32425_c), EC 3.2.1.21
   Cyanoglycoside + H2O ⇌ Cyanohydrin + D-Glucose  (cytosol)
   Genes: now:GBF35_11770 or noa:BKM31_32915

31. 2-Propyn-1-al:NAD+ oxidoreductase (rxn32956_c), EC 1.2.1.3
   2-Propyn-1-al + H2O + NAD ⇌ Propynoate + NADH + 2 H+  (cytosol)
   Genes: cdc:CD196_2070

32. Dihydrolipoamide Dehydrogenase (rxn38078_c), EC 1.8.1.4
   NAD + Dihydrolipoamide ⇌ NADH + H+ + Lipoamide  (cytosol)
   Genes: cdc:CD196_0669 or cdc:CD196_0040

33. PYRUVATEDECARB-RXN (rxn38276_c), EC 1.2.4.1
   Lipoamide + Pyruvate + H+ → S-Acetyldihydrolipoamide + CO2  (cytosol)
   Genes: lgo:JCM16774_1759 or lhf:JCM16775_0837

34. 3-Methyl-2-Oxobutanoate:Lipoamide Oxidoreductase(Decarboxylating And Acceptor-2-Methylpropanoylating) (rxn30541_c), EC 1.2.4.4
   H+ + 3-Methyl-2-oxobutanoate + Lipoamide → S-(2-Methylpropionyl)-dihydrolipoamide + CO2  (cytosol)
   Genes: vbs:EGM51_15505

35. 2-oxoisovalerate dehydrogenase, putative / 3-methyl-2-oxobutanoate dehydrogenase, putative / branched-chain alpha-keto acid dehydrogenase E1 alpha subunit, putative (rxn31250_c), EC 1.2.4.4
   2-Oxo-3-methylvalerate + H+ + Lipoamide ⇌ S-(2-Methylbutanoyl)-dihydrolipoamide + CO2  (cytosol)
   Genes: vbs:EGM51_15505

36. precorrin-6Y C5,15-methyltransferase (decarboxylating) (rxn04051_c), EC 2.1.1.132
   Cobalt-precorrin 6B + 2 S-Adenosyl-L-methionine ⇌ Cobalt-precorrin 8 + CO2 + 2 S-Adenosyl-homocysteine + H+  (cytosol)
   Genes: mfs:MFS40622_0928 or cdc:CD196_3203 or cdc:CD196_3204

37. Se-Adenosylselenohomocysteine hydrolase (rxn03378_c), EC 3.3.1.1
   Se-Adenosylselenohomocysteine + H2O ⇌ Selenohomocysteine + Adenosine  (cytosol)
   Genes: prg:RB151_009590

38. Cytochrome C Oxidase (rxn33884_c), EC 1.7.2.1, 1.9.3.1
   4 Cytochrome c2+ + O2 + 4 H+ ⇌ 4 Cytochrome c3+ + 2 H2O  (cytosol)
   Genes: hhy:Halhy_4875

39. Udp Glucose Nad 6 Oxidoreductase (rxn31394_c)
   H2O + NAD + UDP-glucose → UDPglucuronate + NADH + 4 H+  (cytosol)
   Genes: cdc:CD196_2612

40. Sterol Nadph Oxygen Oxidoreductase 14 Methyl Cleaving (rxn31478_c)
   2 Obtusifoliol + 2 NADPH + 3 O2 → 2 delta8,14 -Sterol + 2 H2O + 2 NADP + 2 Formate + 4 H+  (cytosol)
   Genes: mmob:F6R98_20975

41. Lanosterol Nadph Oxygen Oxidoreductase 14 Methyl Cleaving (rxn31477_c)
   2 Lanosterol + 2 NADPH + 3 O2 → 2 4,4-Dimethyl-5alpha-cholesta-8,14,24-trien-3beta-ol + 2 H2O + 2 NADP + 2 Formate + 4 H+  (cytosol)
   Genes: mmob:F6R98_20975

42. Purine-Nucleoside:Phosphate Ribosyltransferase (rxn01684_c), EC 2.4.2.1
   Purine + Ribose 1-phosphate → Nebularine + Phosphate  (cytosol)
   Genes: ols:Olsu_1422 or cdc:CD196_1084

43. (S)-2-Aceto-2-hydroxybutanoate pyruvate-lyase (carboxylating) (rxn31792_c), EC 2.2.1.6
   2-Hydroxyethyl-ThPP + 2-Oxobutyrate ⇌ 2-Aceto-2-hydroxybutanoate + TPP  (cytosol)
   Genes: cdc:CD196_1437

44. 2-Acetolactate pyruvate-lyase (carboxylating) (rxn33391_c), EC 2.2.1.6
   Pyruvate + 2-Hydroxyethyl-ThPP ⇌ TPP + ALCTT  (cytosol)
   Genes: cdc:CD196_1437

45. Fructokinase (rxn33497_c), EC 2.7.1.1, 2.7.1.4
   ATP + D-Fructose ⇌ ADP + H+ + D-fructose-6-phosphate  (cytosol)
   Genes: cdc:CD196_1726

46. UDP-glucose:ditrans,octacis-undecaprenyl-phosphate glucose phosphotransferase (rxn16485_c), EC 2.7.8.31
   (2Z,6Z,10Z,14Z,18Z,22Z,26Z,30Z,34E,38E)-3,7,11,15,19,23,27,31,35,39,43-undecamethyltetratetraconta-2,6,10,14,18,22,26,30,34,38,42-undecaen-1-yl phosphate + UDP-glucose ⇌ alpha-D-Glucopyranosyl-diphospho-ditrans,octacis-undecaprenol + UMP  (cytosol)
   Genes: pbor:BSF38_00473

47. dTDPglucose 4-epimerase (rxn32605_c), EC 5.1.3.2
   dTDPglucose ⇌ dTDP-galactose  (cytosol)
   Genes: cdc:CD196_2555

48. ATP:N-acetyl-D-glucosamine 1-phosphotransferase (rxn15882_c), EC 2.7.1.162
   ATP + N-Acetyl-beta-D-glucosamine ⇌ 2-acetamido-2-deoxy-1-O-phosphonato-alpha-D-glucopyranose + ADP + H+  (cytosol)
   Genes: rtr:RTCIAT899_CH00165 or mro:MROS_1678

49. Diphthine:ammonia ligase (ADP-forming) (rxn06425_c), EC 6.3.1.14, 6.3.2.22
   Diphthine + ATP + NH3 ⇌ Diphthamide + ADP + Phosphate + H+  (cytosol)
   Genes: pdc:CDIF630_01578

50. UDP-N-acetyl-D-glucosamine:protein-O-beta-N-acetyl-D-glucosaminyl transferase (rxn16520_c), EC 2.4.1.255
   [Protein]-L-serine + UDP-N-acetylglucosamine ⇌ [Protein]-3-O-(N-acetyl-D-glucosaminyl)-L-serine + UDP  (cytosol)
   Genes: aba:Acid345_4728

51. Methanol Hydrogen Peroxide Oxidoreductase (rxn31397_c), EC 1.11.1.21, 1.11.1.6, 1.11.1.7
   Methanol + H2O2 → 2 H2O + Formaldehyde  (cytosol)
   Genes: rsa:RSal33209_0845

52. Histidinol dehydrogenase (rxn28381_c), EC 1.1.1.23
   H2O + 2 NAD + L-Histidinol ⇌ 2 NADH + 3 H+ + L-Histidine  (cytosol)
   Genes: cdf:CD630_15820

53. 4-(phosphonooxy)threonine:NAD oxidoreductase (rxn11663_c), EC 1.1.1.262
   NAD + 4-(Phosphonooxy)-threonine → NADH + CO2 + 3-Amino-2-oxopropyl phosphate  (cytosol)
   Genes: rhj:HZY79_12550

54. alcohol dehydrogenase [NAD(P)+] (rxn35957_c), EC 1.1.1.71
   Fenchyl alcohol + NADP + H+ ⇌ (R)-(+)-Citronellal + NADPH  (cytosol)

55. Aldehyde Dehydrogenase [Nad(P)+] (rxn36480_c), EC 1.2.1.5
   H2O + NAD + (R)-(+)-Citronellal ⇌ NADH + Decanoate  (cytosol)

56. nitrite oxidase (rxn14184_c)
   O2 + 2 Nitrite → 2 Nitrate + 2 H+  (cytosol)

57. 4-amino-2-methyl-5-phosphomethylpyrimidine synthetase (rxn10095_c)
   H2O + AIR → 2 Formate + 4 H+ + 4-Amino-5-phosphomethyl-2-methylpyrimidine  (cytosol)

58. 4-Hydroxybenzoate,Nad(P)H:Oxygen Oxidoreductase (1-Hydroxylating, Decarboxylating) (rxn17091_c), EC 1.14.13.64
   NADH-P-OR-NOP + O2 + 2 H+ + 4-Hydroxybenzoate ⇌ NAD(P)+ + H2O + CO2 + Quinol  (cytosol)

59. 4-Aminobenzoate Hydroxylase (rxn18920_c), EC 1.14.13.27
   O2 + 2 H+ + ABEE + NADH-P-OR-NOP ⇌ H2O + CO2 + p-Aminophenol + NAD(P)+  (cytosol)

60. CDP-Diacylglycerol pyrophostatase (n-C16:0) (rxn08202_c), EC 3.6.1.26
   CDP-1,2-dihexadecanoylglycerol + H2O ⇌ 1,2-dihexadecanoyl-sn-glycerol 3-phosphate + CMP + H+  (cytosol)

61. Phospholipase A1 (phosphatidate, n-C16:0) (periplasm) (rxn09126_c), EC 3.1.1.32
   H2O + 1,2-dihexadecanoyl-sn-glycerol 3-phosphate ⇌ H+ + Palmitate + 2-hexadecanoyl-sn-glycerol 3-phosphate  (cytosol)

62. Lysophospholipase L2 (2-acylglycerophosphotidate, n-C16:0) (rxn08820_c), EC 3.1.1.5
   2-hexadecanoyl-sn-glycerol 3-phosphate + H2O ⇌ 2 H+ + Glycerol-3-phosphate + Palmitate  (cytosol)

63. Lysophospholipase L2 (2-acylglycerophosphotidate, n-C14:0) (rxn08818_c), EC 3.1.1.5
   2-tetradecanoyl-sn-glycerol 3-phosphate + H2O ⇌ Myristic acid + 2 H+ + Glycerol-3-phosphate  (cytosol)

64. Phosphatidylglycerol synthase (n-C14:0) (rxn09109_c), EC 2.7.8.5
   CDP-1,2-ditetradecanoylglycerol + Glycerol-3-phosphate ⇌ Phosphatidylglycerophosphate ditetradecanoyl + CMP  (cytosol)

65. Lipid composition (lipid_rxn)
   0.005 Phosphatidylglycerophosphate dihexadecanoyl + 0.005 Phosphatidylglycerol dioctadecanoyl + 0.005 Diglucosyl-1,2 dipalmitoylglycerol + 0.005 Diglucosyl-1,2 dimyristoylglycerol + 0.005 Monoglucosyl-1,2 dipalmitoylglycerol + 0.005 Monoglucosyl-1,2 dimyristoylglycerol + 0.005 Phosphatidylglycerophosphate ditetradecanoyl → Lipid  (cytosol)

66. Lysophospholipase L1 (2-acylglycerophosphotidate, n-C18:0) (periplasm) (rxn08801_c), EC 3.1.1.5
   1-octadecanoyl-sn-glycerol 3-phosphate + H2O ⇌ H+ + Glycerol-3-phosphate + ocdca  (cytosol)

67. Phosphatidylglycerol synthase (n-C16:0) (rxn09111_c), EC 2.7.8.5
   Glycerol-3-phosphate + CDP-1,2-dihexadecanoylglycerol ⇌ CMP + Phosphatidylglycerophosphate dihexadecanoyl  (cytosol)

68. Phospholipase A2 (phosphatidate, n-C18:0) (periplasm) (rxn09149_c), EC 3.1.1.4
   H2O + 1,2-dioctadecanoyl-sn-glycerol 3-phosphate ⇌ 2 H+ + ocdca + 1-octadecanoyl-sn-glycerol 3-phosphate  (cytosol)

69. Phospholipase A1 (phosphatidate, n-C14:0) (periplasm) (rxn09124_c), EC 3.1.1.32
   H2O + 1,2-ditetradecanoyl-sn-glycerol 3-phosphate ⇌ H+ + Myristic acid + 2-tetradecanoyl-sn-glycerol 3-phosphate  (cytosol)

70. diacylglycerol kinase (n-C16:0) (rxn34879_c), EC 2.7.1.107
   1,2-Diacyl-sn-glycerol dihexadecanoyl + ATP ⇌ ADP + 1,2-dihexadecanoyl-sn-glycerol 3-phosphate  (cytosol)

71. rxn47121_c
   UTP + Deoxyadenosine ⇌ UDP + H+ + dAMP  (cytosol)

72. Peptidoglycan synthesis (peptidoglycan_rxn)
   Undecaprenyl-diphospho-N-acetylmuramoyl-(N-acetylglucosamine)-L-alanyl-gamma-D-glutamyl-L-lysyl-D-alanyl-D-alanine + Undecaprenyl-diphospho-N-acetylmuramoyl--N-acetylglucosamine-L-ala-D-glu-meso-2-6-diaminopimeloyl-D-ala-D-ala + 4 ATP + H2O → generic peptidoglycan (mass) + Bactoprenyl diphosphate + 0.5 D-Alanine + 4 ADP + 4 Phosphate  (cytosol)

73. Gram positive cell wall biosynthesis (GmPos_cellwall)
   0.05 Teichoic acid + 1.5 generic peptidoglycan (mass) → Cell Wall polymer  (cytosol)

74. DNA replication (dna_rxn)
   dATP + 0.5 dCTP + TTP + 0.5 dGTP + 4 ATP + H2O → DNA replication + 4 ADP + 4 Phosphate + PPi  (cytosol)

75. diacylglycerol kinase (n-C14:0) (rxn08295_c), EC 2.7.1.107
   1,2-Diacyl-sn-glycerol ditetradecanoyl + ATP ⇌ 1,2-ditetradecanoyl-sn-glycerol 3-phosphate + ADP  (cytosol)

76. CDP-Diacylglycerol pyrophostatase (n-C14:0) (rxn08200_c), EC 3.6.1.26
   CDP-1,2-ditetradecanoylglycerol + H2O ⇌ CMP + H+ + 1,2-ditetradecanoyl-sn-glycerol 3-phosphate  (cytosol)

77. Sodium Pump (rxn18910_c), EC 3.6.3.9, 7.2.2.l
   H2O [extracellular] + ATP [cytosol] + 2 K+ [extracellular] + 3 Na+ [extracellular] ⇌ ADP [cytosol] + Phosphate [cytosol] + H+ [cytosol] + 2 K+ [cytosol] + 3 Na+ [cytosol]

78. Teichoic acid biosynthesis (teichoicacid_rxn)
   N-Acetyl-beta-D-mannosaminyl-1,4-N-acetyl-D- glucosaminyldiphosphoundecaprenol + CDPglycerol → CMP + Teichoic acid  (cytosol)

79. protoporphyrinogen oxidase (anaerobic) (rxn09180_c), EC 1.3.3.4
   3 Fumarate + ProtoporphyrinogenIX ⇌ 3 Succinate + Protoporphyrin  (cytosol)

80. Protoporphyrinogen oxidase (rxn32239_c), EC 1.3.3.4
   3 O2 + 6 H+ + ProtoporphyrinogenIX ⇌ 6 H2O + Protoporphyrin  (cytosol)

81. Deoxycytidine kinase (rxn38868_c), EC 2.7.1.74
   ATP + Deoxycytidine → H+ + dCMP + dGDP  (cytosol)

82. RNA transcription (rna_rxn)
   0.5 CTP + 0.5 UTP + 2 ATP + 0.5 GTP + H2O → RNA transcription + 2 ADP + 2 Phosphate + PPi  (cytosol)

83. palmitoyl-UDP-glucosyltransferase (monoglucosyl) (rxn10280_c)
   UDP-glucose + 1,2-Diacyl-sn-glycerol dihexadecanoyl ⇌ UDP + Monoglucosyl-1,2 dipalmitoylglycerol  (cytosol)

84. palmitoyl-UDP-glucosyltransferase (diglucosyl) (rxn10271_c)
   UDP-glucose + Monoglucosyl-1,2 dipalmitoylglycerol ⇌ UDP + Diglucosyl-1,2 dipalmitoylglycerol  (cytosol)

85. myristoyl-UDP-glucosyltransferase (monoglucosyl) (rxn10281_c)
   UDP-glucose + 1,2-Diacyl-sn-glycerol ditetradecanoyl ⇌ UDP + Monoglucosyl-1,2 dimyristoylglycerol  (cytosol)

86. myristoyl-UDP-glucosyltransferase (diglucosyl) (rxn10272_c)
   UDP-glucose + Monoglucosyl-1,2 dimyristoylglycerol ⇌ UDP + Diglucosyl-1,2 dimyristoylglycerol  (cytosol)

87. Acetyl-Coa Carboxylase (Biotin-Dependent) (rxn34705_c), EC 6.4.1.2
   Carboxybiotin-carboxyl-carrier protein + Acetyl-CoA ⇌ Malonyl-CoA + Holo-[carboxylase]  (cytosol)
   Genes: cdf:CD630_19360 or cdc:CD196_1817

88. fatty acid synthase (n-C10:0) (rxn09443_c)
   octanoate + 2 NADPH + 3 H+ + Malonyl-CoA → Decanoate + H2O + 2 NADP + CoA + CO2  (cytosol)

89. fatty acid synthase (n-C8:0), lumped reaction (rxn09420_c)
   6 NADPH + Acetyl-CoA + 8 H+ + 3 Malonyl-CoA → 2 H2O + 6 NADP + 4 CoA + 3 CO2 + octanoate  (cytosol)

90. biotin carboxylase (rxn34708_c), EC 6.3.4.14
   ATP + H2CO3 + Holo-[carboxylase] ⇌ ADP + Phosphate + H+ + Carboxybiotin-carboxyl-carrier protein  (cytosol)
   Genes: cdf:CD630_19380

91. RXN-11289 (rxn28184_c)
   Isopentenyldiphosphate + DMAPP + H2 ⇌ neryl diphosphate + PPi + 4 H+  (cytosol)

92. RXN-11280 (rxn28180_c)
   neryl diphosphate + 3 H+ ⇌ neryl cation + PPi  (cytosol)

93. RXN-11281 (rxn28181_c)
   neryl cation ⇌ alpha-terpinyl cation + H2  (cytosol)

94. Phenylacetyl-CoA oxygenase/reductase (rxn12776_c)
   O2 + Phenylacetyl-CoA + H2 ⇌ 1,2-Dihydroxy-1,2-dihydrophenylacetyl-CoA  (cytosol)

95. 1,2-Dihydroxy-1,2-dihydrophenylacetyl-CoA Hydratase/Isomerase/Ketothiolase complex (rxn12772_c)
   1,2-Dihydroxy-1,2-dihydrophenylacetyl-CoA + 2 H2O + CoA ⇌ Acetyl-CoA + H+ + (3S)-3-Hydroxyadipyl-CoA + H2  (cytosol)

96. Fatty acid oxidation (octadecanoate) (rxn10106_c)
   8 NADH + PPi + AMP + 9 Acetyl-CoA + 9 H+ + 8 FADH2 → 8 H2O + ATP + 8 NAD + 9 CoA + 8 FAD + ocdca  (cytosol)

97. Cofactor Pool (cofactor_rxn)
   0.005 Mn2+ + 0.005 Na+ + 0.005 Ca2+ + 0.005 K+ + 0.005 BIOT + 0.005 PAN + 0.005 Pyridoxol + 0.005 Folate + 0.005 Nicotinamide + 0.005 ABEE + 0.005 Riboflavin + 0.005 Thiamin + 0.005 Co2+ + 0.005 Mg + 0.005 Fe2+ + 0.005 Cl- + 0.005 Acetyl-CoA + 0.0005 CoA + 0.0005 FAD + 0.005 NAD + 0.005 NADH + 0.005 NADP + 0.005 NADPH + 0.005 ATP + 0.005 ADP + 0.5 Phosphate + 0.005 PPi + 0.005 GTP + 0.005 GDP → Cofactor Pool  (cytosol)

98. Fatty acid oxidation (tetradecanoate) (rxn10105_c)
   6 NADH + PPi + AMP + 7 Acetyl-CoA + 7 H+ + 6 FADH2 → 6 H2O + ATP + 6 NAD + 7 CoA + 6 FAD + Myristic acid  (cytosol)

99. FA_Synth (rxn30666_c)
   H2O + 7 ATP + 14 NADPH + 8 Acetyl-CoA + 6 H+ → 14 NADP + 7 ADP + 7 Phosphate + 8 CoA + Palmitate  (cytosol)

100. RXN-11287 (rxn28183_c)
   alpha-terpinyl cation ⇌ (-)-beta-Phellandrene + H+  (cytosol)

101. cardiolipin hydrolase (periplasm, n-C18:0) (rxn08224_c)
   cardiolipin tetraoctadecanoyl + H2O ⇌ 1,2-dioctadecanoyl-sn-glycerol 3-phosphate + Phosphatidylglycerol dioctadecanoyl  (cytosol)

102. cardiolipin synthase (periplasmic, n-C18:0) (rxn08231_c)
   2 Phosphatidylglycerol dioctadecanoyl ⇌ Glycerol + cardiolipin tetraoctadecanoyl  (cytosol)